Purine metabolism in Pelagerythrobacter marensis
Subsystem of KBase model GCF_001028625.1, a genome-scale metabolic model of Pelagerythrobacter marensis. It holds 39 reactions and 28 genes.
The model file names no subsystems; reactions are grouped by the subsystem or pathway that their identifiers have in BiGG, VMH, KEGG or MetaCyc, so a group may be only a fragment of its pathway.

1. guanosine-3',5'-bis(diphosphate) 3'-diphosphohydrolase (rxn00242_c0), EC 3.1.7.2
   H2O + Guanosine 3',5'-bis(diphosphate) → PPi + GDP  (cytosol)
   Genes: AM2010_RS08625
   KEGG R00336

2. ATP:AMP phosphotransferase (rxn00097_c0), EC 2.7.4.3
   ATP + AMP + H+ ⇌ 2 ADP  (cytosol)
   Genes: AM2010_RS02615
   KEGG R00127

3. AMP phosphoribohydrolase (rxn00131_c0), EC 3.2.2.4
   H2O + AMP ⇌ ribose-5-phosphate + Adenine  (cytosol)
   Genes: AM2010_RS03260
   KEGG R00182

4. AMP:diphosphate phospho-D-ribosyltransferase (rxn00139_c0), EC 2.4.2.7, 2.4.2.8
   PRPP + Adenine → PPi + AMP + H+  (cytosol)
   Genes: AM2010_RS10710
   KEGG R00190

5. 1-(5-Phospho-D-ribosyl)-5-amino-4-imidazolecarboxylate carboxy-lyase (rxn02938_c0), EC 4.1.1.21
   H+ + 5'-Phosphoribosyl-4-carboxy-5-aminoimidazole → CO2 + AIR  (cytosol)
   Genes: (AM2010_RS10820 and AM2010_RS10815) or AM2010_RS10820 or AM2010_RS10815
   KEGG R04209

6. 2-(Formamido)-N1-(5-phosphoribosyl)acetamidine cyclo-ligase (ADP-forming) (rxn02937_c0), EC 6.3.3.1
   ATP + 5'-Phosphoribosylformylglycinamidine ⇌ ADP + Phosphate + H+ + AIR  (cytosol)
   Genes: AM2010_RS07660
   KEGG R04208

7. 2'-Deoxyguanosine 5'-monophosphate phosphohydrolase (rxn01445_c0), EC 3.1.3.5
   H2O + dGMP → Phosphate + Deoxyguanosine  (cytosol)
   Genes: AM2010_RS12570
   KEGG R01968

8. rxn04457 (rxn04457_c0)
   5-Hydroxy-2-oxo-4-ureido-2,5-dihydro-1H-imidazole-5-carboxylate → CO2 + (R)-Allantoin  (cytosol)
   KEGG R06605

9. 5-phosphoribosylamine:diphosphate phospho-alpha-D-ribosyltransferase (glutamate-amidating) (rxn00790_c0), EC 2.4.2.14
   H2O + L-Glutamine + PRPP → PPi + L-Glutamate + H+ + 5-Phosphoribosylamine  (cytosol)
   Genes: AM2010_RS02940
   KEGG R01072

10. 5-Phospho-D-ribosylamine:glycine ligase (ADP-forming) (rxn02895_c0), EC 6.3.4.13
   ATP + Glycine + 5-Phosphoribosylamine → ADP + Phosphate + H+ + GAR  (cytosol)
   Genes: AM2010_RS11475
   KEGG R04144

11. 10-Formyltetrahydrofolate:5'-phosphoribosylglycinamide formyltransferase (rxn03004_c0), EC 2.1.2.2
   10-Formyltetrahydrofolate + GAR ⇌ H+ + Tetrahydrofolate + N-Formyl-GAR  (cytosol)
   Genes: AM2010_RS07665
   KEGG R04325

12. 10-Formyltetrahydrofolate:5'-phosphoribosyl-5-amino-4-imidazolecarboxamide formyltransferase (rxn03137_c0), EC 2.1.2.3
   10-Formyltetrahydrofolate + AICAR ⇌ Tetrahydrofolate + FAICAR  (cytosol)
   Genes: AM2010_RS11630
   KEGG R04560

13. IMP 1,2-hydrolase (decyclizing) (rxn00832_c0), EC 2.1.2.3, 3.5.4.10
   H2O + IMP ⇌ FAICAR  (cytosol)
   Genes: AM2010_RS11630
   KEGG R01127

14. 5'-Phosphoribosylformylglycinamide:L-glutamine amido-ligase (ADP-forming) (rxn03084_c0), EC 6.3.5.3
   H2O + ATP + L-Glutamine + N-Formyl-GAR → ADP + Phosphate + L-Glutamate + H+ + 5'-Phosphoribosylformylglycinamidine  (cytosol)
   Genes: AM2010_RS04085 and AM2010_RS07150 and AM2010_RS07145
   KEGG R04463

15. ATP:GDP phosphotransferase (rxn00237_c0), EC 2.7.4.6
   ATP + GDP ⇌ ADP + GTP  (cytosol)
   Genes: AM2010_RS08885
   KEGG R00330

16. Adenosine 5'-monophosphate phosphohydrolase (rxn00132_c0), EC 3.1.3.5
   H2O + AMP → Phosphate + Adenosine  (cytosol)
   Genes: AM2010_RS12570
   KEGG R00183

17. IMP:L-aspartate ligase (GDP-forming) (rxn00838_c0), EC 6.3.4.4
   GTP + L-Aspartate + IMP → Phosphate + GDP + 2 H+ + Adenylosuccinate  (cytosol)
   Genes: AM2010_RS06320
   KEGG R01135

18. N6-(1,2-dicarboxyethyl)AMP AMP-lyase (fumarate-forming) (rxn00800_c0), EC 4.3.2.2
   Adenylosuccinate ⇌ AMP + Fumarate  (cytosol)
   Genes: AM2010_RS03070
   KEGG R01083

19. 1-(5'-Phosphoribosyl)-5-amino-4-(N-succinocarboxamide)-imidazole AMP-lyase (rxn03136_c0), EC 4.3.2.2
   SAICAR ⇌ H+ + Fumarate + AICAR  (cytosol)
   Genes: AM2010_RS03070
   KEGG R04559

20. Inosine 5'-monophosphate phosphohydrolase (rxn00831_c0), EC 3.1.3.5, 3.1.3.99
   H2O + IMP → Phosphate + Inosine  (cytosol)
   Genes: AM2010_RS12570
   KEGG R01126

21. P1,P4-bis(5'-adenosyl)-tetraphosphate nucleotidebisphosphohydrolase (rxn00095_c0), EC 3.6.1.41
   H2O + AppppA → 2 ADP  (cytosol)
   Genes: AM2010_RS01695
   KEGG R00125

22. ATP:(d)GMP phosphotransferase (rxn01509_c0), EC 2.7.4.12, 2.7.4.8
   ATP + H+ + dGMP ⇌ ADP + dGDP  (cytosol)
   Genes: AM2010_RS00985
   KEGG R02090

23. ATP:dGDP phosphotransferase (rxn01353_c0), EC 2.7.4.6
   ATP + dGDP ⇌ ADP + dGTP  (cytosol)
   Genes: AM2010_RS08885
   KEGG R01857

24. 1-(5-Phosphoribosyl)-5-amino-4-carboxyimidazole:L-aspartate ligase (ADP-forming) (rxn03147_c0), EC 6.3.2.6
   ATP + L-Aspartate + 5'-Phosphoribosyl-4-carboxy-5-aminoimidazole → ADP + Phosphate + H+ + SAICAR  (cytosol)
   Genes: AM2010_RS07135
   KEGG R04591

25. ATP:IDP phosphotransferase (rxn00515_c0), EC 2.7.4.6
   ATP + IDP ⇌ ADP + ITP  (cytosol)
   Genes: AM2010_RS08885
   KEGG R00722

26. ADPribose ribophosphohydrolase (rxn00775_c0), EC 3.6.1.-, 3.6.1.13, 3.6.1.21
   H2O + ADPribose → AMP + 2 H+ + ribose-5-phosphate  (cytosol)
   Genes: AM2010_RS08975
   KEGG R01054_C00117xC03736

27. 2'-Deoxyadenosine 5'-diphosphate:oxidized-thioredoxin 2'-oxidoreductase (rxn05231_c0), EC 1.17.4.1
   ADP + trdrd → H2O + dADP + trdox  (cytosol)
   Genes: AM2010_RS12695 or AM2010_RS12665
   KEGG R02017

28. ATP:dAMP phosphotransferase (rxn01127_c0), EC 2.7.4.11, 2.7.4.3
   ATP + H+ + dAMP ⇌ ADP + dADP  (cytosol)
   Genes: AM2010_RS02615
   KEGG R01547

29. ATP:dADP phosphotransferase (rxn00839_c0), EC 2.7.4.6
   ATP + dADP ⇌ ADP + dATP  (cytosol)
   Genes: AM2010_RS08885
   KEGG R01137

30. ATP:sulfate adenylyltransferase (rxn00379_c0), EC 2.7.7.4
   ATP + Sulfate ⇌ PPi + APS  (cytosol)
   Genes: AM2010_RS10685 or AM2010_RS10690
   KEGG R00529

31. ATP:adenylylsulfate 3'-phosphotransferase (rxn00361_c0), EC 2.7.1.25
   ATP + APS ⇌ ADP + 3-phosphoadenylylsulfate + H+  (cytosol)
   Genes: AM2010_RS10690
   KEGG R00509

32. ATP:GTP 3'-diphosphotransferase (rxn00303_c0), EC 2.7.6.5
   ATP + GTP ⇌ AMP + 2 H+ + Guanosine 5'-triphosphate,3'-diphosphate  (cytosol)
   Genes: AM2010_RS08625
   KEGG R00429

33. IMP:NAD+ oxidoreductase (rxn00834_c0), EC 1.1.1.205
   H2O + NAD + IMP ⇌ NADH + H+ + XMP  (cytosol)
   Genes: AM2010_RS02860
   KEGG R01130

34. Xanthosine-5'-phosphate:L-glutamine amido-ligase (AMP-forming) (rxn00917_c0), EC 6.3.5.2
   H2O + ATP + L-Glutamine + XMP → PPi + AMP + L-Glutamate + 3 H+ + GMP  (cytosol)
   Genes: AM2010_RS12600
   KEGG R01231

35. Guanosine 5'-monophosphate phosphohydrolase (rxn00913_c0), EC 3.1.3.5
   H2O + GMP → Phosphate + Guanosine  (cytosol)
   Genes: AM2010_RS12570
   KEGG R01227

36. ATP:GMP phosphotransferase (rxn00239_c0), EC 2.7.4.8
   ATP + H+ + GMP ⇌ ADP + GDP  (cytosol)
   Genes: AM2010_RS00985
   KEGG R00332

37. Xanthosine 5'-phosphate phosphohydrolase (rxn01961_c0), EC 3.1.3.5
   H2O + XMP → Phosphate + Xanthosine  (cytosol)
   Genes: AM2010_RS12570
   KEGG R02719

38. 2'-Deoxyadenosine 5'-monophosphate phosphohydrolase (rxn01507_c0), EC 3.1.3.5
   H2O + dAMP → Phosphate + Deoxyadenosine  (cytosol)
   Genes: AM2010_RS12570
   KEGG R02088

39. 2'-Deoxyguanosine 5'-diphosphate:oxidized-thioredoxin 2'-oxidoreductase (rxn05233_c0), EC 1.17.4.1
   GDP + trdrd → H2O + dGDP + trdox  (cytosol)
   Genes: AM2010_RS12695 or AM2010_RS12665
   KEGG R02019